One subsystem of iCBI665 (TrinhLab/ctherm-gem), a genome-scale metabolic model of an organism or community that the file does not name: 4 reactions and 3 genes.
The model file names no subsystems; reactions are grouped by the subsystem or pathway that their identifiers have in BiGG, VMH, KEGG or MetaCyc, so a group may be only a fragment of its pathway.

1. UDP N acetyl D glucosamine N acetyl alpha D muramyloyl L Ala gamma D Glu L Lys D Ala D Ala diphosphoundecaprenol 4 beta N acetylglucosaminlytransferase, EC 2.4.1.227
   MurAcoyl L Ala D gamma Glu L Lys D Ala D Ala diphospho undecaprenol + UDP N acetylglucosamine → Undecaprenyl diphospho N acetylmuramoyl N acetylglucosamine L alanyl gamma D glutamyl L lysyl D alanyl D alanine + UDP  (cytosol_0)
   Genes: CLO1313_RS06310_CDS_1

2. Undecaprenyl diphospho N acetylmuramoyl N acetylglucosamine L alanyl gamma D glutamyl L lysyl D alanyl D alanine ammonia ligase ADP forming, EC 6.3.1.2, 6.3.5.-
   ATP + NH3 + Undecaprenyl diphospho N acetylmuramoyl N acetylglucosamine L alanyl gamma D glutamyl L lysyl D alanyl D alanine → ADP + H plus + Phosphate + Undecaprenyl diphospho N acetylmuramoyl N acetylglucosamine L alanyl D isoglutaminyl L lysyl D alanyl D alanine  (cytosol_0)
   Genes: Unknown

3. UDP N acetylmuramoyl L alanyl D glutamate L lysine ligase, EC 6.3.2.7
   ATP + L Lysine + UDP N acetylmuramoyl L alanyl D glutamate → ADP + H plus + Phosphate + UDP N acetylmuramoyl L alanyl gamma D glutamyl L lysine  (cytosol_0)
   Genes: Unknown

4. UDP N acetylmuramoyl L alanyl D glutamyl L lysine alanyl D alanine, EC 6.3.2.10
   ATP + Ala + UDP N acetylmuramoyl L alanyl gamma D glutamyl L lysine → ADP + H plus + Phosphate + UDPMurAcoyl L Ala D gamma Glu L Lys D Ala D Ala  (cytosol_0)
   Genes: CLO1313_RS06295_CDS_1

Subsystem: Peptidoglycan Metabolism